One subsystem of Serinicoccus-marinus (paromita98/RECONSTRUCTION-OF-GENOME-SCALE-METABOLIC-MODEL), a genome-scale metabolic model of Serinicoccus marinus: 9 reactions and 3 genes.

1. L-Arginine amidinohydrolase, EC 3.5.3.1
   H2O + L-Arginine -> Ornithine + Urea  (cytosol)

2. L-Ornithine:2-oxo-acid aminotransferase, EC 2.6.1.13
   2-Oxoglutarate + Ornithine <-> L-Glutamate + L-Glutamate5-semialdehyde  (cytosol)
   Genes: NZ_CP043808_1_1075471_1076667 or NZ_CP043808_1_2560358_2559165

3. L-glutamate 5-semialdehyde dehydratase (spontaneous)
   L-Glutamate5-semialdehyde -> H2O + H+ + 1-Pyrroline-5-carboxylate  (cytosol)

4. L-Proline:NAD+ 5-oxidoreductase, EC 1.5.1.2
   2 H+ + NADH + 1-Pyrroline-5-carboxylate -> NAD + L-Proline  (cytosol)

5. proline oxidase, EC 1.5.5.2
   L-Proline + Ubiquinone-8 -> H+ + 1-Pyrroline-5-carboxylate + Ubiquinol-8  (cytosol)
   Genes: NZ_CP043808_1_450654_451583

6. L-Proline:NADP+ 5-oxidoreductase, EC 1.5.1.2
   2 H+ + NADPH + 1-Pyrroline-5-carboxylate -> NADP + L-Proline  (cytosol)

7. L-ornithine:2-oxoglutarate aminotransferase, EC 2.6.1.13
   2-Oxoglutarate + Ornithine -> H2O + H+ + L-Glutamate + 3,4-Dihydro-2H-Pyrrole-2-carboxylate  (cytosol)
   Genes: NZ_CP043808_1_1075471_1076667 or NZ_CP043808_1_2560358_2559165

8. trans-4-Hydroxy-L-proline:NAD+ 5-oxidoreductase, EC 1.5.1.2
   NAD + trans-4-Hydroxy-L-proline -> 2 H+ + NADH + 3-Hydroxy-L-1-pyrroline-5-carboxylate  (cytosol)

9. trans-4-Hydroxy-L-proline:NADP+ 5-oxidoreductase, EC 1.5.1.2
   NADP + trans-4-Hydroxy-L-proline -> 2 H+ + NADPH + 3-Hydroxy-L-1-pyrroline-5-carboxylate  (cytosol)

Genes: NZ_CP043808_1_1075471_1076667, NZ_CP043808_1_2560358_2559165, NZ_CP043808_1_450654_451583

Subsystem: L-arginine degradation VI (arginase 2 pathway)